Organism: Homo sapiens

Associated metabolites:
PA(6 keto-PGF1alpha/8:0); PA(6 keto-PGF1alpha/a-13:0); PA(6 keto-PGF1alpha/a-15:0); PA(6 keto-PGF1alpha/a-17:0); PA(6 keto-PGF1alpha/a-21:0); PA(6 keto-PGF1alpha/a-25:0); PA(6 keto-PGF1alpha/i-12:0); PA(6 keto-PGF1alpha/i-13:0); PA(6 keto-PGF1alpha/i-14:0); PA(6 keto-PGF1alpha/i-15:0); PA(6 keto-PGF1alpha/i-16:0); PA(6 keto-PGF1alpha/i-17:0); PA(6 keto-PGF1alpha/i-18:0); PA(6 keto-PGF1alpha/i-19:0); PA(6 keto-PGF1alpha/i-20:0); PA(6 keto-PGF1alpha/i-21:0); PA(6 keto-PGF1alpha/i-22:0); PA(6 keto-PGF1alpha/i-24:0); PA(6 keto-PGF1alpha/P-16:0); PA(8:0/10:0); PA(8:0/12:0); PA(8:0/13:0); PA(8:0/14:0); PA(8:0/15:0); PA(8:0/16:0); PA(8:0/17:0); PA(8:0/18:0); PA(8:0/18:1(12Z)-2OH(9,10)); PA(8:0/18:1(12Z)-O(9S,10R)); PA(8:0/18:1(9Z)-O(12,13)); PA(8:0/18:2(10E,12Z)+=O(9)); PA(8:0/18:2(9Z,11E)+=O(13)); PA(8:0/18:3(10,12,15)-OH(9)); PA(8:0/18:3(9,11,15)-OH(13)); PA(8:0/19:0); PA(8:0/20:0); PA(8:0/20:3(5Z,11Z,14Z)-O(8,9)); PA(8:0/20:3(5Z,8Z,11Z)-O(14R,15S)); PA(8:0/20:3(5Z,8Z,14Z)-O(11S,12R)); PA(8:0/20:3(6,8,11)-OH(5)); PA(8:0/20:3(8Z,11Z,14Z)-2OH(5,6)); PA(8:0/20:3(8Z,11Z,14Z)-O(5,6)); PA(8:0/20:4(5E,8Z,12Z,14Z)-OH(11R)); PA(8:0/20:4(5Z,7E,11Z,14Z)-OH(9)); PA(8:0/20:4(5Z,8Z,10E,14Z)-OH(12S)); PA(8:0/20:4(5Z,8Z,11Z,13E)+=O(15)); PA(8:0/20:4(5Z,8Z,11Z,13E)-OH(15S)); PA(8:0/20:4(5Z,8Z,11Z,14Z)-OH(16R)); PA(8:0/20:4(5Z,8Z,11Z,14Z)-OH(17)); PA(8:0/20:4(5Z,8Z,11Z,14Z)-OH(18R)); PA(8:0/20:4(5Z,8Z,11Z,14Z)-OH(19S)); PA(8:0/20:4(5Z,8Z,11Z,14Z)-OH(20)); PA(8:0/20:4(6E,8Z,11Z,13E)-2OH(5S,15S)); PA(8:0/20:4(6E,8Z,11Z,14Z)+=O(5)); PA(8:0/20:4(6E,8Z,11Z,14Z)-OH(5S)); PA(8:0/20:4(6Z,8E,10E,14Z)-2OH(5S,12R)); PA(8:0/20:4(7E,9E,11Z,13E)-3OH(5S,6R,15S)); PA(8:0/20:4(8Z,11Z,14Z,17Z)-2OH(5S,6R)); PA(8:0/20:5(5Z,8Z,10E,14Z,17Z)-OH(12)); PA(8:0/20:5(5Z,8Z,11Z,14Z,16E)-OH(18)); PA(8:0/20:5(5Z,8Z,11Z,14Z,16E)-OH(18R)); PA(8:0/20:5(6E,8Z,11Z,14Z,17Z)-OH(5)); PA(8:0/20:5(7Z,9Z,11E,13E,17Z)-3OH(5,6,15)); PA(8:0/21:0); PA(8:0/22:0); PA(8:0/22:5(4Z,7Z,10Z,13Z,19Z)-O(16,17)); PA(8:0/22:6(4Z,7Z,10Z,12E,16Z,19Z)-OH(14)); PA(8:0/22:6(4Z,7Z,10Z,13E,15E,19Z)-OH(17)); PA(8:0/22:6(4Z,7Z,11E,13Z,15E,19Z)-2OH(10S,17)); PA(8:0/22:6(4Z,8Z,10Z,13Z,16Z,19Z)-OH(7)); PA(8:0/22:6(5Z,7Z,10Z,13Z,16Z,19Z)-OH(4)); PA(8:0/22:6(5Z,8E,10Z,13Z,15E,19Z)-2OH(7S, 17S)); PA(8:0/5-iso PGF2VI); PA(8:0/6 keto-PGF1alpha); PA(8:0/8:0); PA(8:0/a-13:0); PA(8:0/a-15:0); PA(8:0/a-17:0); PA(8:0/a-21:0); PA(8:0/a-25:0); PA(8:0/i-12:0); PA(8:0/i-13:0); PA(8:0/i-14:0); PA(8:0/i-15:0); PA(8:0/i-16:0); PA(8:0/i-17:0); PA(8:0/i-18:0); PA(8:0/i-19:0); PA(8:0/i-20:0); PA(8:0/i-21:0); PA(8:0/i-22:0); PA(8:0/i-24:0); PA(8:0/LTE4); PA(8:0/PGD1); PA(8:0/PGD2); PA(8:0/PGE1); PA(8:0/PGE2); PA(8:0/PGF1alpha); PA(8:0/PGF2alpha); PA(8:0/PGJ2); PA(8:0/TXB2); PA(a-13:0/18:1(12Z)-2OH(9,10)); PA(a-13:0/18:1(12Z)-O(9S,10R)); PA(a-13:0/18:1(9Z)-O(12,13)); PA(a-13:0/18:2(10E,12Z)+=O(9)); PA(a-13:0/18:2(9Z,11E)+=O(13)); PA(a-13:0/18:2(9Z,11Z)); PA(a-13:0/18:3(10,12,15)-OH(9)); PA(a-13:0/18:3(9,11,15)-OH(13)); PA(a-13:0/20:3(5Z,11Z,14Z)-O(8,9)); PA(a-13:0/20:3(5Z,8Z,11Z)-O(14R,15S)); PA(a-13:0/20:3(5Z,8Z,14Z)-O(11S,12R)); PA(a-13:0/20:3(6,8,11)-OH(5)); PA(a-13:0/20:3(8Z,11Z,14Z)-2OH(5,6)); PA(a-13:0/20:3(8Z,11Z,14Z)-O(5,6)); PA(a-13:0/20:4(5E,8Z,12Z,14Z)-OH(11R)); PA(a-13:0/20:4(5Z,7E,11Z,14Z)-OH(9)); PA(a-13:0/20:4(5Z,8Z,10E,14Z)-OH(12S)); PA(a-13:0/20:4(5Z,8Z,11Z,13E)+=O(15)); PA(a-13:0/20:4(5Z,8Z,11Z,13E)-OH(15S)); PA(a-13:0/20:4(5Z,8Z,11Z,14Z)-OH(16R)); PA(a-13:0/20:4(5Z,8Z,11Z,14Z)-OH(17)); PA(a-13:0/20:4(5Z,8Z,11Z,14Z)-OH(18R)); PA(a-13:0/20:4(5Z,8Z,11Z,14Z)-OH(19S)); PA(a-13:0/20:4(5Z,8Z,11Z,14Z)-OH(20)); PA(a-13:0/20:4(6E,8Z,11Z,13E)-2OH(5S,15S)); PA(a-13:0/20:4(6E,8Z,11Z,14Z)+=O(5)); PA(a-13:0/20:4(6E,8Z,11Z,14Z)-OH(5S)); PA(a-13:0/20:4(6Z,8E,10E,14Z)-2OH(5S,12R)); PA(a-13:0/20:4(7E,9E,11Z,13E)-3OH(5S,6R,15S)); PA(a-13:0/20:4(8Z,11Z,14Z,17Z)-2OH(5S,6R)); PA(a-13:0/20:5(5Z,8Z,10E,14Z,17Z)-OH(12)); PA(a-13:0/20:5(5Z,8Z,11Z,14Z,16E)-OH(18)); PA(a-13:0/20:5(5Z,8Z,11Z,14Z,16E)-OH(18R)); PA(a-13:0/20:5(6E,8Z,11Z,14Z,17Z)-OH(5)); PA(a-13:0/20:5(7Z,9Z,11E,13E,17Z)-3OH(5,6,15)); PA(a-13:0/22:5(4Z,7Z,10Z,13Z,19Z)-O(16,17)); PA(a-13:0/22:6(4Z,7Z,10Z,12E,16Z,19Z)-OH(14)); PA(a-13:0/22:6(4Z,7Z,10Z,13E,15E,19Z)-OH(17)); PA(a-13:0/22:6(4Z,7Z,11E,13Z,15E,19Z)-2OH(10S,17)); PA(a-13:0/22:6(4Z,8Z,10Z,13Z,16Z,19Z)-OH(7)); PA(a-13:0/22:6(5Z,7Z,10Z,13Z,16Z,19Z)-OH(4)); PA(a-13:0/22:6(5Z,8E,10Z,13Z,15E,19Z)-2OH(7S, 17S)); PA(a-13:0/5-iso PGF2VI); PA(a-13:0/6 keto-PGF1alpha); PA(a-13:0/a-13:0); PA(a-13:0/a-15:0); PA(a-13:0/a-17:0); PA(a-13:0/a-21:0); PA(a-13:0/a-25:0); PA(a-13:0/i-12:0); PA(a-13:0/i-13:0); PA(a-13:0/i-14:0); PA(a-13:0/i-15:0); PA(a-13:0/i-16:0); PA(a-13:0/i-17:0); PA(a-13:0/i-18:0); PA(a-13:0/i-19:0); PA(a-13:0/i-20:0); PA(a-13:0/i-21:0); PA(a-13:0/i-22:0); PA(a-13:0/i-24:0); PA(a-13:0/LTE4); PA(a-13:0/PGD1); PA(a-13:0/PGD2); PA(a-13:0/PGE1); PA(a-13:0/PGE2); PA(a-13:0/PGF1alpha); PA(a-13:0/PGF2alpha); PA(a-13:0/PGJ2); PA(a-13:0/TXB2); PA(a-15:0/18:1(12Z)-2OH(9,10)); PA(a-15:0/18:1(12Z)-O(9S,10R)); PA(a-15:0/18:1(9Z)-O(12,13)); PA(a-15:0/18:2(10E,12Z)+=O(9)); PA(a-15:0/18:2(9Z,11E)+=O(13)); PA(a-15:0/18:3(10,12,15)-OH(9)); PA(a-15:0/18:3(9,11,15)-OH(13)); PA(a-15:0/20:3(5Z,11Z,14Z)-O(8,9)); PA(a-15:0/20:3(5Z,8Z,11Z)-O(14R,15S)); PA(a-15:0/20:3(5Z,8Z,14Z)-O(11S,12R)); PA(a-15:0/20:3(6,8,11)-OH(5)); PA(a-15:0/20:3(8Z,11Z,14Z)-2OH(5,6)); PA(a-15:0/20:3(8Z,11Z,14Z)-O(5,6)); PA(a-15:0/20:4(5E,8Z,12Z,14Z)-OH(11R)); PA(a-15:0/20:4(5Z,7E,11Z,14Z)-OH(9)); PA(a-15:0/20:4(5Z,8Z,10E,14Z)-OH(12S)); PA(a-15:0/20:4(5Z,8Z,11Z,13E)+=O(15)); PA(a-15:0/20:4(5Z,8Z,11Z,13E)-OH(15S)); PA(a-15:0/20:4(5Z,8Z,11Z,14Z)-OH(16R)); PA(a-15:0/20:4(5Z,8Z,11Z,14Z)-OH(17)); PA(a-15:0/20:4(5Z,8Z,11Z,14Z)-OH(18R)); PA(a-15:0/20:4(5Z,8Z,11Z,14Z)-OH(19S)); PA(a-15:0/20:4(5Z,8Z,11Z,14Z)-OH(20)); PA(a-15:0/20:4(6E,8Z,11Z,13E)-2OH(5S,15S)); PA(a-15:0/20:4(6E,8Z,11Z,14Z)+=O(5)); PA(a-15:0/20:4(6E,8Z,11Z,14Z)-OH(5S)); PA(a-15:0/20:4(6Z,8E,10E,14Z)-2OH(5S,12R)); PA(a-15:0/20:4(7E,9E,11Z,13E)-3OH(5S,6R,15S)); PA(a-15:0/20:4(8Z,11Z,14Z,17Z)-2OH(5S,6R)); PA(a-15:0/20:5(5Z,8Z,10E,14Z,17Z)-OH(12)); PA(a-15:0/20:5(5Z,8Z,11Z,14Z,16E)-OH(18)); PA(a-15:0/20:5(5Z,8Z,11Z,14Z,16E)-OH(18R)); PA(a-15:0/20:5(6E,8Z,11Z,14Z,17Z)-OH(5)); PA(a-15:0/20:5(7Z,9Z,11E,13E,17Z)-3OH(5,6,15)); PA(a-15:0/22:5(4Z,7Z,10Z,13Z,19Z)-O(16,17)); PA(a-15:0/22:6(4Z,7Z,10Z,12E,16Z,19Z)-OH(14)); PA(a-15:0/22:6(4Z,7Z,10Z,13E,15E,19Z)-OH(17)); PA(a-15:0/22:6(4Z,7Z,11E,13Z,15E,19Z)-2OH(10S,17)); PA(a-15:0/22:6(4Z,8Z,10Z,13Z,16Z,19Z)-OH(7)); PA(a-15:0/22:6(5Z,7Z,10Z,13Z,16Z,19Z)-OH(4)); PA(a-15:0/22:6(5Z,8E,10Z,13Z,15E,19Z)-2OH(7S, 17S)); PA(a-15:0/5-iso PGF2VI); PA(a-15:0/6 keto-PGF1alpha); PA(a-15:0/LTE4); PA(a-15:0/PGD1); PA(a-15:0/PGD2); PA(a-15:0/PGE1); PA(a-15:0/PGE2); PA(a-15:0/PGF1alpha); PA(a-15:0/PGF2alpha); PA(a-15:0/PGJ2); PA(a-15:0/TXB2); PA(a-17:0/18:1(12Z)-2OH(9,10)); PA(a-17:0/18:1(12Z)-O(9S,10R)); PA(a-17:0/18:1(9Z)-O(12,13)); PA(a-17:0/18:2(10E,12Z)+=O(9)); PA(a-17:0/18:2(9Z,11E)+=O(13)); PA(a-17:0/18:3(10,12,15)-OH(9)); PA(a-17:0/18:3(9,11,15)-OH(13)); PA(a-17:0/20:3(5Z,11Z,14Z)-O(8,9)); PA(a-17:0/20:3(5Z,8Z,11Z)-O(14R,15S)); PA(a-17:0/20:3(5Z,8Z,14Z)-O(11S,12R)); PA(a-17:0/20:3(6,8,11)-OH(5)); PA(a-17:0/20:3(8Z,11Z,14Z)-2OH(5,6)); PA(a-17:0/20:3(8Z,11Z,14Z)-O(5,6)); PA(a-17:0/20:4(5E,8Z,12Z,14Z)-OH(11R)); PA(a-17:0/20:4(5Z,7E,11Z,14Z)-OH(9)); PA(a-17:0/20:4(5Z,8Z,10E,14Z)-OH(12S)); PA(a-17:0/20:4(5Z,8Z,11Z,13E)+=O(15)); PA(a-17:0/20:4(5Z,8Z,11Z,13E)-OH(15S)); PA(a-17:0/20:4(5Z,8Z,11Z,14Z)-OH(16R)); PA(a-17:0/20:4(5Z,8Z,11Z,14Z)-OH(17)); PA(a-17:0/20:4(5Z,8Z,11Z,14Z)-OH(18R)); PA(a-17:0/20:4(5Z,8Z,11Z,14Z)-OH(19S)); PA(a-17:0/20:4(5Z,8Z,11Z,14Z)-OH(20)); PA(a-17:0/20:4(6E,8Z,11Z,13E)-2OH(5S,15S)); PA(a-17:0/20:4(6E,8Z,11Z,14Z)+=O(5)); PA(a-17:0/20:4(6E,8Z,11Z,14Z)-OH(5S)); PA(a-17:0/20:4(6Z,8E,10E,14Z)-2OH(5S,12R)); PA(a-17:0/20:4(7E,9E,11Z,13E)-3OH(5S,6R,15S)); PA(a-17:0/20:4(8Z,11Z,14Z,17Z)-2OH(5S,6R)); PA(a-17:0/20:5(5Z,8Z,10E,14Z,17Z)-OH(12)); PA(a-17:0/20:5(5Z,8Z,11Z,14Z,16E)-OH(18)); PA(a-17:0/20:5(5Z,8Z,11Z,14Z,16E)-OH(18R)); PA(a-17:0/20:5(6E,8Z,11Z,14Z,17Z)-OH(5)); PA(a-17:0/20:5(7Z,9Z,11E,13E,17Z)-3OH(5,6,15)); PA(a-17:0/22:5(4Z,7Z,10Z,13Z,19Z)-O(16,17)); PA(a-17:0/22:6(4Z,7Z,10Z,12E,16Z,19Z)-OH(14)); PA(a-17:0/22:6(4Z,7Z,10Z,13E,15E,19Z)-OH(17)); PA(a-17:0/22:6(4Z,7Z,11E,13Z,15E,19Z)-2OH(10S,17)); PA(a-17:0/22:6(4Z,8Z,10Z,13Z,16Z,19Z)-OH(7)); PA(a-17:0/22:6(5Z,7Z,10Z,13Z,16Z,19Z)-OH(4)); PA(a-17:0/22:6(5Z,8E,10Z,13Z,15E,19Z)-2OH(7S, 17S)); PA(a-17:0/5-iso PGF2VI); PA(a-17:0/6 keto-PGF1alpha); PA(a-17:0/LTE4); PA(a-17:0/PGD1); PA(a-17:0/PGD2); PA(a-17:0/PGE1); PA(a-17:0/PGE2); PA(a-17:0/PGF1alpha); PA(a-17:0/PGF2alpha); PA(a-17:0/PGJ2); PA(a-17:0/TXB2); PA(a-21:0/10:0); PA(a-21:0/12:0); PA(a-21:0/13:0); PA(a-21:0/14:0); PA(a-21:0/15:0); PA(a-21:0/16:0); PA(a-21:0/17:0); PA(a-21:0/18:0); PA(a-21:0/18:1(12Z)-2OH(9,10)); PA(a-21:0/18:1(12Z)-O(9S,10R)); PA(a-21:0/18:1(9Z)-O(12,13)); PA(a-21:0/18:2(10E,12Z)+=O(9)); PA(a-21:0/18:2(9Z,11E)+=O(13)); PA(a-21:0/18:3(10,12,15)-OH(9)); PA(a-21:0/18:3(9,11,15)-OH(13)); PA(a-21:0/19:0); PA(a-21:0/20:0); PA(a-21:0/20:3(5Z,11Z,14Z)-O(8,9)); PA(a-21:0/20:3(5Z,8Z,11Z)-O(14R,15S)); PA(a-21:0/20:3(5Z,8Z,14Z)-O(11S,12R)); PA(a-21:0/20:3(6,8,11)-OH(5)); PA(a-21:0/20:3(8Z,11Z,14Z)-2OH(5,6)); PA(a-21:0/20:3(8Z,11Z,14Z)-O(5,6)); PA(a-21:0/20:4(5E,8Z,12Z,14Z)-OH(11R)); PA(a-21:0/20:4(5Z,7E,11Z,14Z)-OH(9)); PA(a-21:0/20:4(5Z,8Z,10E,14Z)-OH(12S)); PA(a-21:0/20:4(5Z,8Z,11Z,13E)+=O(15)); PA(a-21:0/20:4(5Z,8Z,11Z,13E)-OH(15S)); PA(a-21:0/20:4(5Z,8Z,11Z,14Z)-OH(16R)); PA(a-21:0/20:4(5Z,8Z,11Z,14Z)-OH(17)); PA(a-21:0/20:4(5Z,8Z,11Z,14Z)-OH(18R)); PA(a-21:0/20:4(5Z,8Z,11Z,14Z)-OH(19S)); PA(a-21:0/20:4(5Z,8Z,11Z,14Z)-OH(20)); PA(a-21:0/20:4(6E,8Z,11Z,13E)-2OH(5S,15S)); PA(a-21:0/20:4(6E,8Z,11Z,14Z)+=O(5)); PA(a-21:0/20:4(6E,8Z,11Z,14Z)-OH(5S)); PA(a-21:0/20:4(6Z,8E,10E,14Z)-2OH(5S,12R)); PA(a-21:0/20:4(7E,9E,11Z,13E)-3OH(5S,6R,15S)); PA(a-21:0/20:4(8Z,11Z,14Z,17Z)-2OH(5S,6R)); PA(a-21:0/20:5(5Z,8Z,10E,14Z,17Z)-OH(12)); PA(a-21:0/20:5(5Z,8Z,11Z,14Z,16E)-OH(18)); PA(a-21:0/20:5(5Z,8Z,11Z,14Z,16E)-OH(18R)); PA(a-21:0/20:5(6E,8Z,11Z,14Z,17Z)-OH(5)); PA(a-21:0/20:5(7Z,9Z,11E,13E,17Z)-3OH(5,6,15)); PA(a-21:0/21:0); PA(a-21:0/22:0); PA(a-21:0/22:5(4Z,7Z,10Z,13Z,19Z)-O(16,17)); PA(a-21:0/22:6(4Z,7Z,10Z,12E,16Z,19Z)-OH(14)); PA(a-21:0/22:6(4Z,7Z,10Z,13E,15E,19Z)-OH(17)); PA(a-21:0/22:6(4Z,7Z,11E,13Z,15E,19Z)-2OH(10S,17)); PA(a-21:0/22:6(4Z,8Z,10Z,13Z,16Z,19Z)-OH(7)); PA(a-21:0/22:6(5Z,7Z,10Z,13Z,16Z,19Z)-OH(4)); PA(a-21:0/22:6(5Z,8E,10Z,13Z,15E,19Z)-2OH(7S, 17S)); PA(a-21:0/5-iso PGF2VI); PA(a-21:0/6 keto-PGF1alpha); PA(a-21:0/8:0); PA(a-21:0/a-13:0); PA(a-21:0/a-15:0); PA(a-21:0/a-17:0); PA(a-21:0/a-21:0); PA(a-21:0/a-25:0); PA(a-21:0/i-12:0); PA(a-21:0/i-13:0); PA(a-21:0/i-14:0); PA(a-21:0/i-15:0); PA(a-21:0/i-16:0); PA(a-21:0/i-17:0); PA(a-21:0/i-18:0); PA(a-21:0/i-19:0); PA(a-21:0/i-20:0); PA(a-21:0/i-21:0); PA(a-21:0/i-22:0); PA(a-21:0/i-24:0); PA(a-21:0/LTE4); PA(a-21:0/PGD1); PA(a-21:0/PGD2); PA(a-21:0/PGE1); PA(a-21:0/PGE2); PA(a-21:0/PGF1alpha); PA(a-21:0/PGF2alpha); PA(a-21:0/PGJ2); PA(a-21:0/TXB2); PA(a-25:0/10:0); PA(a-25:0/12:0); PA(a-25:0/13:0); PA(a-25:0/14:0); PA(a-25:0/15:0); PA(a-25:0/16:0); PA(a-25:0/17:0); PA(a-25:0/18:0); PA(a-25:0/18:1(12Z)-2OH(9,10)); PA(a-25:0/18:1(12Z)-O(9S,10R)); PA(a-25:0/18:1(9Z)-O(12,13)); PA(a-25:0/18:2(10E,12Z)+=O(9)); PA(a-25:0/18:2(9Z,11E)+=O(13)); PA(a-25:0/18:3(10,12,15)-OH(9)); PA(a-25:0/18:3(9,11,15)-OH(13)); PA(a-25:0/19:0); PA(a-25:0/20:0); PA(a-25:0/20:3(5Z,11Z,14Z)-O(8,9)); PA(a-25:0/20:3(5Z,8Z,11Z)-O(14R,15S)); PA(a-25:0/20:3(5Z,8Z,14Z)-O(11S,12R)); PA(a-25:0/20:3(6,8,11)-OH(5)); PA(a-25:0/20:3(8Z,11Z,14Z)-2OH(5,6)); PA(a-25:0/20:3(8Z,11Z,14Z)-O(5,6)); PA(a-25:0/20:4(5E,8Z,12Z,14Z)-OH(11R)); PA(a-25:0/20:4(5Z,7E,11Z,14Z)-OH(9)); PA(a-25:0/20:4(5Z,8Z,10E,14Z)-OH(12S)); PA(a-25:0/20:4(5Z,8Z,11Z,13E)+=O(15)); PA(a-25:0/20:4(5Z,8Z,11Z,13E)-OH(15S)); PA(a-25:0/20:4(5Z,8Z,11Z,14Z)-OH(16R)); PA(a-25:0/20:4(5Z,8Z,11Z,14Z)-OH(17)); PA(a-25:0/20:4(5Z,8Z,11Z,14Z)-OH(18R)); PA(a-25:0/20:4(5Z,8Z,11Z,14Z)-OH(19S)); PA(a-25:0/20:4(5Z,8Z,11Z,14Z)-OH(20)); PA(a-25:0/20:4(6E,8Z,11Z,13E)-2OH(5S,15S)); PA(a-25:0/20:4(6E,8Z,11Z,14Z)+=O(5)); PA(a-25:0/20:4(6E,8Z,11Z,14Z)-OH(5S)); PA(a-25:0/20:4(6Z,8E,10E,14Z)-2OH(5S,12R)); PA(a-25:0/20:4(7E,9E,11Z,13E)-3OH(5S,6R,15S)); PA(a-25:0/20:4(8Z,11Z,14Z,17Z)-2OH(5S,6R)); PA(a-25:0/20:5(5Z,8Z,10E,14Z,17Z)-OH(12)); PA(a-25:0/20:5(5Z,8Z,11Z,14Z,16E)-OH(18)); PA(a-25:0/20:5(5Z,8Z,11Z,14Z,16E)-OH(18R)); PA(a-25:0/20:5(6E,8Z,11Z,14Z,17Z)-OH(5)); PA(a-25:0/20:5(7Z,9Z,11E,13E,17Z)-3OH(5,6,15)); PA(a-25:0/21:0); PA(a-25:0/22:0); PA(a-25:0/22:5(4Z,7Z,10Z,13Z,19Z)-O(16,17)); PA(a-25:0/22:6(4Z,7Z,10Z,12E,16Z,19Z)-OH(14)); PA(a-25:0/22:6(4Z,7Z,10Z,13E,15E,19Z)-OH(17)); PA(a-25:0/22:6(4Z,7Z,11E,13Z,15E,19Z)-2OH(10S,17)); PA(a-25:0/22:6(4Z,8Z,10Z,13Z,16Z,19Z)-OH(7)); PA(a-25:0/22:6(5Z,7Z,10Z,13Z,16Z,19Z)-OH(4)); PA(a-25:0/22:6(5Z,8E,10Z,13Z,15E,19Z)-2OH(7S, 17S)); PA(a-25:0/5-iso PGF2VI); PA(a-25:0/6 keto-PGF1alpha); PA(a-25:0/8:0); PA(a-25:0/a-13:0); PA(a-25:0/a-15:0); PA(a-25:0/a-17:0); PA(a-25:0/a-21:0); PA(a-25:0/a-25:0); PA(a-25:0/i-12:0); PA(a-25:0/i-13:0); PA(a-25:0/i-14:0); PA(a-25:0/i-15:0); PA(a-25:0/i-16:0); PA(a-25:0/i-17:0); PA(a-25:0/i-18:0); PA(a-25:0/i-19:0); PA(a-25:0/i-20:0); PA(a-25:0/i-21:0); PA(a-25:0/i-22:0); PA(a-25:0/i-24:0); PA(a-25:0/LTE4); PA(a-25:0/PGD1); PA(a-25:0/PGD2); PA(a-25:0/PGE1); PA(a-25:0/PGE2); PA(a-25:0/PGF1alpha); PA(a-25:0/PGF2alpha); PA(a-25:0/PGJ2); PA(a-25:0/TXB2); PA(i-12:0/18:1(12Z)-2OH(9,10)); PA(i-12:0/18:1(12Z)-O(9S,10R)); PA(i-12:0/18:1(9Z)-O(12,13)); PA(i-12:0/18:2(10E,12Z)+=O(9)); PA(i-12:0/18:2(9Z,11E)+=O(13)); PA(i-12:0/18:2(9Z,11Z)); PA(i-12:0/18:3(10,12,15)-OH(9)); PA(i-12:0/18:3(9,11,15)-OH(13)); PA(i-12:0/20:3(5Z,11Z,14Z)-O(8,9)); PA(i-12:0/20:3(5Z,8Z,11Z)-O(14R,15S)); PA(i-12:0/20:3(5Z,8Z,14Z)-O(11S,12R)); PA(i-12:0/20:3(6,8,11)-OH(5)); PA(i-12:0/20:3(8Z,11Z,14Z)-2OH(5,6)); PA(i-12:0/20:3(8Z,11Z,14Z)-O(5,6)); PA(i-12:0/20:4(5E,8Z,12Z,14Z)-OH(11R)); PA(i-12:0/20:4(5Z,7E,11Z,14Z)-OH(9)); PA(i-12:0/20:4(5Z,8Z,10E,14Z)-OH(12S)); PA(i-12:0/20:4(5Z,8Z,11Z,13E)+=O(15)); PA(i-12:0/20:4(5Z,8Z,11Z,13E)-OH(15S)); PA(i-12:0/20:4(5Z,8Z,11Z,14Z)-OH(16R)); PA(i-12:0/20:4(5Z,8Z,11Z,14Z)-OH(17)); PA(i-12:0/20:4(5Z,8Z,11Z,14Z)-OH(18R)); PA(i-12:0/20:4(5Z,8Z,11Z,14Z)-OH(19S)); PA(i-12:0/20:4(5Z,8Z,11Z,14Z)-OH(20)); PA(i-12:0/20:4(6E,8Z,11Z,13E)-2OH(5S,15S)); PA(i-12:0/20:4(6E,8Z,11Z,14Z)+=O(5)); PA(i-12:0/20:4(6E,8Z,11Z,14Z)-OH(5S)); PA(i-12:0/20:4(6Z,8E,10E,14Z)-2OH(5S,12R)); PA(i-12:0/20:4(7E,9E,11Z,13E)-3OH(5S,6R,15S)); PA(i-12:0/20:4(8Z,11Z,14Z,17Z)-2OH(5S,6R)); PA(i-12:0/20:5(5Z,8Z,10E,14Z,17Z)-OH(12)); PA(i-12:0/20:5(5Z,8Z,11Z,14Z,16E)-OH(18)); PA(i-12:0/20:5(5Z,8Z,11Z,14Z,16E)-OH(18R)); PA(i-12:0/20:5(6E,8Z,11Z,14Z,17Z)-OH(5)); PA(i-12:0/20:5(7Z,9Z,11E,13E,17Z)-3OH(5,6,15)); PA(i-12:0/22:5(4Z,7Z,10Z,13Z,19Z)-O(16,17)); PA(i-12:0/22:6(4Z,7Z,10Z,12E,16Z,19Z)-OH(14)); PA(i-12:0/22:6(4Z,7Z,10Z,13E,15E,19Z)-OH(17)); PA(i-12:0/22:6(4Z,7Z,11E,13Z,15E,19Z)-2OH(10S,17)); PA(i-12:0/22:6(4Z,8Z,10Z,13Z,16Z,19Z)-OH(7)); PA(i-12:0/22:6(5Z,7Z,10Z,13Z,16Z,19Z)-OH(4)); PA(i-12:0/22:6(5Z,8E,10Z,13Z,15E,19Z)-2OH(7S, 17S)); PA(i-12:0/5-iso PGF2VI); PA(i-12:0/6 keto-PGF1alpha); PA(i-12:0/a-13:0); PA(i-12:0/a-15:0); PA(i-12:0/a-17:0); PA(i-12:0/a-21:0); PA(i-12:0/a-25:0); PA(i-12:0/i-12:0); PA(i-12:0/i-13:0); PA(i-12:0/i-14:0); PA(i-12:0/i-15:0); PA(i-12:0/i-16:0); PA(i-12:0/i-17:0); PA(i-12:0/i-18:0); PA(i-12:0/i-19:0); PA(i-12:0/i-20:0); PA(i-12:0/i-21:0); PA(i-12:0/i-22:0); PA(i-12:0/i-24:0); PA(i-12:0/LTE4); PA(i-12:0/PGD1); PA(i-12:0/PGD2); PA(i-12:0/PGE1); PA(i-12:0/PGE2); PA(i-12:0/PGF1alpha); PA(i-12:0/PGF2alpha); PA(i-12:0/PGJ2); PA(i-12:0/TXB2); PA(i-13:0/18:1(12Z)-2OH(9,10)); PA(i-13:0/18:1(12Z)-O(9S,10R)); PA(i-13:0/18:1(9Z)-O(12,13)); PA(i-13:0/18:2(10E,12Z)+=O(9)); PA(i-13:0/18:2(9Z,11E)+=O(13)); PA(i-13:0/18:2(9Z,11Z)); PA(i-13:0/18:3(10,12,15)-OH(9)); PA(i-13:0/18:3(9,11,15)-OH(13)); PA(i-13:0/20:3(5Z,11Z,14Z)-O(8,9)); PA(i-13:0/20:3(5Z,8Z,11Z)-O(14R,15S)); PA(i-13:0/20:3(5Z,8Z,14Z)-O(11S,12R)); PA(i-13:0/20:3(6,8,11)-OH(5)); PA(i-13:0/20:3(8Z,11Z,14Z)-2OH(5,6)); PA(i-13:0/20:3(8Z,11Z,14Z)-O(5,6)); PA(i-13:0/20:4(5E,8Z,12Z,14Z)-OH(11R)); PA(i-13:0/20:4(5Z,7E,11Z,14Z)-OH(9)); PA(i-13:0/20:4(5Z,8Z,10E,14Z)-OH(12S)); PA(i-13:0/20:4(5Z,8Z,11Z,13E)+=O(15)); PA(i-13:0/20:4(5Z,8Z,11Z,13E)-OH(15S)); PA(i-13:0/20:4(5Z,8Z,11Z,14Z)-OH(16R)); PA(i-13:0/20:4(5Z,8Z,11Z,14Z)-OH(17)); PA(i-13:0/20:4(5Z,8Z,11Z,14Z)-OH(18R)); PA(i-13:0/20:4(5Z,8Z,11Z,14Z)-OH(19S)); PA(i-13:0/20:4(5Z,8Z,11Z,14Z)-OH(20)); PA(i-13:0/20:4(6E,8Z,11Z,13E)-2OH(5S,15S)); PA(i-13:0/20:4(6E,8Z,11Z,14Z)+=O(5)); PA(i-13:0/20:4(6E,8Z,11Z,14Z)-OH(5S)); PA(i-13:0/20:4(6Z,8E,10E,14Z)-2OH(5S,12R)); PA(i-13:0/20:4(7E,9E,11Z,13E)-3OH(5S,6R,15S)); PA(i-13:0/20:4(8Z,11Z,14Z,17Z)-2OH(5S,6R)); PA(i-13:0/20:5(7Z,9Z,11E,13E,17Z)-3OH(5,6,15)); PA(i-13:0/22:5(4Z,7Z,10Z,13Z,19Z)-O(16,17)); PA(i-13:0/22:6(4Z,7Z,10Z,12E,16Z,19Z)-OH(14)); PA(i-13:0/22:6(4Z,7Z,10Z,13E,15E,19Z)-OH(17)); PA(i-13:0/22:6(4Z,7Z,11E,13Z,15E,19Z)-2OH(10S,17)); PA(i-13:0/22:6(4Z,8Z,10Z,13Z,16Z,19Z)-OH(7)); PA(i-13:0/22:6(5Z,7Z,10Z,13Z,16Z,19Z)-OH(4)); PA(i-13:0/22:6(5Z,8E,10Z,13Z,15E,19Z)-2OH(7S, 17S)); PA(i-13:0/5-iso PGF2VI); PA(i-13:0/6 keto-PGF1alpha); PA(i-13:0/a-13:0); PA(i-13:0/a-15:0); PA(i-13:0/a-17:0); PA(i-13:0/a-21:0); PA(i-13:0/a-25:0); PA(i-13:0/i-12:0); PA(i-13:0/i-13:0); PA(i-13:0/i-14:0); PA(i-13:0/i-15:0); PA(i-13:0/i-16:0); PA(i-13:0/i-17:0); PA(i-13:0/i-18:0); PA(i-13:0/i-19:0); PA(i-13:0/i-20:0); PA(i-13:0/i-21:0); PA(i-13:0/i-22:0); PA(i-13:0/i-24:0); PA(i-13:0/LTE4); PA(i-13:0/PGD1); PA(i-13:0/PGD2); PA(i-13:0/PGE1); PA(i-13:0/PGE2); PA(i-13:0/PGF1alpha); PA(i-13:0/PGF2alpha); PA(i-13:0/PGJ2); PA(i-13:0/TXB2); PA(i-14:0/18:1(12Z)-2OH(9,10)); PA(i-14:0/18:1(12Z)-O(9S,10R)); PA(i-14:0/18:1(9Z)-O(12,13)); PA(i-14:0/18:2(10E,12Z)+=O(9)); PA(i-14:0/18:2(9Z,11E)+=O(13)); PA(i-14:0/18:3(10,12,15)-OH(9)); PA(i-14:0/18:3(9,11,15)-OH(13)); PA(i-14:0/20:3(5Z,11Z,14Z)-O(8,9)); PA(i-14:0/20:3(5Z,8Z,11Z)-O(14R,15S)); PA(i-14:0/20:3(5Z,8Z,14Z)-O(11S,12R)); PA(i-14:0/20:3(6,8,11)-OH(5)); PA(i-14:0/20:3(8Z,11Z,14Z)-2OH(5,6)); PA(i-14:0/20:3(8Z,11Z,14Z)-O(5,6)); PA(i-14:0/20:4(5E,8Z,12Z,14Z)-OH(11R)); PA(i-14:0/20:4(5Z,7E,11Z,14Z)-OH(9)); PA(i-14:0/20:4(5Z,8Z,10E,14Z)-OH(12S)); PA(i-14:0/20:4(5Z,8Z,11Z,13E)+=O(15)); PA(i-14:0/20:4(5Z,8Z,11Z,13E)-OH(15S)); PA(i-14:0/20:4(5Z,8Z,11Z,14Z)-OH(16R)); PA(i-14:0/20:4(5Z,8Z,11Z,14Z)-OH(17)); PA(i-14:0/20:4(5Z,8Z,11Z,14Z)-OH(18R)); PA(i-14:0/20:4(5Z,8Z,11Z,14Z)-OH(19S)); PA(i-14:0/20:4(5Z,8Z,11Z,14Z)-OH(20)); PA(i-14:0/20:4(6E,8Z,11Z,13E)-2OH(5S,15S)); PA(i-14:0/20:4(6E,8Z,11Z,14Z)+=O(5)); PA(i-14:0/20:4(6E,8Z,11Z,14Z)-OH(5S)); PA(i-14:0/20:4(6Z,8E,10E,14Z)-2OH(5S,12R)); PA(i-14:0/20:4(7E,9E,11Z,13E)-3OH(5S,6R,15S)); PA(i-14:0/20:4(8Z,11Z,14Z,17Z)-2OH(5S,6R)); PA(i-14:0/20:5(5Z,8Z,10E,14Z,17Z)-OH(12)); PA(i-14:0/20:5(5Z,8Z,11Z,14Z,16E)-OH(18)); PA(i-14:0/20:5(5Z,8Z,11Z,14Z,16E)-OH(18R)); PA(i-14:0/20:5(6E,8Z,11Z,14Z,17Z)-OH(5)); PA(i-14:0/20:5(7Z,9Z,11E,13E,17Z)-3OH(5,6,15)); PA(i-14:0/22:5(4Z,7Z,10Z,13Z,19Z)-O(16,17)); PA(i-14:0/22:6(4Z,7Z,10Z,12E,16Z,19Z)-OH(14)); PA(i-14:0/22:6(4Z,7Z,10Z,13E,15E,19Z)-OH(17)); PA(i-14:0/22:6(4Z,7Z,11E,13Z,15E,19Z)-2OH(10S,17)); PA(i-14:0/22:6(4Z,8Z,10Z,13Z,16Z,19Z)-OH(7)); PA(i-14:0/22:6(5Z,7Z,10Z,13Z,16Z,19Z)-OH(4)); PA(i-14:0/22:6(5Z,8E,10Z,13Z,15E,19Z)-2OH(7S, 17S)); PA(i-14:0/5-iso PGF2VI); PA(i-14:0/6 keto-PGF1alpha); PA(i-14:0/a-13:0); PA(i-14:0/a-15:0); PA(i-14:0/a-17:0); PA(i-14:0/i-12:0); PA(i-14:0/i-13:0); PA(i-14:0/i-14:0); PA(i-14:0/i-15:0); PA(i-14:0/i-16:0); PA(i-14:0/i-17:0); PA(i-14:0/LTE4); PA(i-14:0/PGD1); PA(i-14:0/PGD2); PA(i-14:0/PGE1); PA(i-14:0/PGE2); PA(i-14:0/PGF1alpha); PA(i-14:0/PGF2alpha); PA(i-14:0/PGJ2); PA(i-14:0/TXB2); PA(i-15:0/18:1(12Z)-2OH(9,10)); PA(i-15:0/18:1(12Z)-O(9S,10R)); PA(i-15:0/18:1(9Z)-O(12,13)); PA(i-15:0/18:2(10E,12Z)+=O(9)); PA(i-15:0/18:2(9Z,11E)+=O(13)); PA(i-15:0/18:3(10,12,15)-OH(9)); PA(i-15:0/18:3(9,11,15)-OH(13)); PA(i-15:0/20:3(5Z,11Z,14Z)-O(8,9)); PA(i-15:0/20:3(5Z,8Z,11Z)-O(14R,15S)); PA(i-15:0/20:3(5Z,8Z,14Z)-O(11S,12R)); PA(i-15:0/20:3(6,8,11)-OH(5)); PA(i-15:0/20:3(8Z,11Z,14Z)-2OH(5,6)); PA(i-15:0/20:3(8Z,11Z,14Z)-O(5,6)); PA(i-15:0/20:4(5E,8Z,12Z,14Z)-OH(11R)); PA(i-15:0/20:4(5Z,7E,11Z,14Z)-OH(9)); PA(i-15:0/20:4(5Z,8Z,10E,14Z)-OH(12S)); PA(i-15:0/20:4(5Z,8Z,11Z,13E)+=O(15)); PA(i-15:0/20:4(5Z,8Z,11Z,13E)-OH(15S)); PA(i-15:0/20:4(5Z,8Z,11Z,14Z)-OH(16R)); PA(i-15:0/20:4(5Z,8Z,11Z,14Z)-OH(17)); PA(i-15:0/20:4(5Z,8Z,11Z,14Z)-OH(18R)); PA(i-15:0/20:4(5Z,8Z,11Z,14Z)-OH(19S)); PA(i-15:0/20:4(5Z,8Z,11Z,14Z)-OH(20)); PA(i-15:0/20:4(6E,8Z,11Z,13E)-2OH(5S,15S)); PA(i-15:0/20:4(6E,8Z,11Z,14Z)+=O(5)); PA(i-15:0/20:4(6E,8Z,11Z,14Z)-OH(5S)); PA(i-15:0/20:4(6Z,8E,10E,14Z)-2OH(5S,12R)); PA(i-15:0/20:4(7E,9E,11Z,13E)-3OH(5S,6R,15S)); PA(i-15:0/20:4(8Z,11Z,14Z,17Z)-2OH(5S,6R)); PA(i-15:0/20:5(5Z,8Z,10E,14Z,17Z)-OH(12)); PA(i-15:0/20:5(5Z,8Z,11Z,14Z,16E)-OH(18)); PA(i-15:0/20:5(5Z,8Z,11Z,14Z,16E)-OH(18R)); PA(i-15:0/20:5(6E,8Z,11Z,14Z,17Z)-OH(5)); PA(i-15:0/20:5(7Z,9Z,11E,13E,17Z)-3OH(5,6,15)); PA(i-15:0/22:5(4Z,7Z,10Z,13Z,19Z)-O(16,17)); PA(i-15:0/22:6(4Z,7Z,10Z,12E,16Z,19Z)-OH(14)); PA(i-15:0/22:6(4Z,7Z,10Z,13E,15E,19Z)-OH(17)); PA(i-15:0/22:6(4Z,7Z,11E,13Z,15E,19Z)-2OH(10S,17)); PA(i-15:0/22:6(4Z,8Z,10Z,13Z,16Z,19Z)-OH(7)); PA(i-15:0/22:6(5Z,7Z,10Z,13Z,16Z,19Z)-OH(4)); PA(i-15:0/22:6(5Z,8E,10Z,13Z,15E,19Z)-2OH(7S, 17S)); PA(i-15:0/5-iso PGF2VI); PA(i-15:0/6 keto-PGF1alpha); PA(i-15:0/LTE4); PA(i-15:0/PGD1); PA(i-15:0/PGD2); PA(i-15:0/PGE1); PA(i-15:0/PGE2); PA(i-15:0/PGF1alpha); PA(i-15:0/PGF2alpha); PA(i-15:0/PGJ2); PA(i-15:0/TXB2); PA(i-16:0/18:1(12Z)-2OH(9,10)); PA(i-16:0/18:1(12Z)-O(9S,10R)); PA(i-16:0/18:1(9Z)-O(12,13)); PA(i-16:0/18:2(10E,12Z)+=O(9)); PA(i-16:0/18:2(9Z,11E)+=O(13)); PA(i-16:0/18:3(10,12,15)-OH(9)); PA(i-16:0/18:3(9,11,15)-OH(13)); PA(i-16:0/20:3(5Z,11Z,14Z)-O(8,9)); PA(i-16:0/20:3(5Z,8Z,11Z)-O(14R,15S)); PA(i-16:0/20:3(5Z,8Z,14Z)-O(11S,12R)); PA(i-16:0/20:3(6,8,11)-OH(5)); PA(i-16:0/20:3(8Z,11Z,14Z)-2OH(5,6)); PA(i-16:0/20:3(8Z,11Z,14Z)-O(5,6)); PA(i-16:0/20:4(5E,8Z,12Z,14Z)-OH(11R)); PA(i-16:0/20:4(5Z,7E,11Z,14Z)-OH(9)); PA(i-16:0/20:4(5Z,8Z,10E,14Z)-OH(12S)); PA(i-16:0/20:4(5Z,8Z,11Z,13E)+=O(15)); PA(i-16:0/20:4(5Z,8Z,11Z,13E)-OH(15S)); PA(i-16:0/20:4(5Z,8Z,11Z,14Z)-OH(16R)); PA(i-16:0/20:4(5Z,8Z,11Z,14Z)-OH(17)); PA(i-16:0/20:4(5Z,8Z,11Z,14Z)-OH(18R)); PA(i-16:0/20:4(5Z,8Z,11Z,14Z)-OH(19S)); PA(i-16:0/20:4(5Z,8Z,11Z,14Z)-OH(20)); PA(i-16:0/20:4(6E,8Z,11Z,13E)-2OH(5S,15S)); PA(i-16:0/20:4(6E,8Z,11Z,14Z)+=O(5)); PA(i-16:0/20:4(6E,8Z,11Z,14Z)-OH(5S)); PA(i-16:0/20:4(6Z,8E,10E,14Z)-2OH(5S,12R)); PA(i-16:0/20:4(7E,9E,11Z,13E)-3OH(5S,6R,15S)); PA(i-16:0/20:4(8Z,11Z,14Z,17Z)-2OH(5S,6R)); PA(i-16:0/20:5(5Z,8Z,10E,14Z,17Z)-OH(12)); PA(i-16:0/20:5(5Z,8Z,11Z,14Z,16E)-OH(18)); PA(i-16:0/20:5(5Z,8Z,11Z,14Z,16E)-OH(18R))

Protein: Phosphatidate cytidylyltransferase 2 (gene CDS2, UniProt O95674, HMDBP00746, locus 20p13); also called CDP-DAG synthase 2, CDP-DG synthase 2, CDP-diacylglycerol synthase 2, CDP-diglyceride pyrophosphorylase 2, CDP-diglyceride synthase 2, CDS 2, CTP:phosphatidate cytidylyltransferase 2 (part 12 of 91)